# Porphyrin metabolism - Helicobacter pylori Aklavik86
KEGG pathway hpyk00860
Organism: Helicobacter pylori Aklavik86 (Prokaryotes > Bacteria > Campylobacterota > Helicobacter)
Genes are placed on KEGG's reference pathway by orthology. The organism may not use every step.
Class: Metabolism > Metabolism of cofactors and vitamins

[Heme biosynthesis, plants and bacteria, glutamate => heme (module M00121, complete in this genome)]
(1) L-Glutamate => L-Glutamyl-tRNA(Glu). tRNA(Glu) + L-Glutamate + ATP <=> L-Glutamyl-tRNA(Glu) + Diphosphate + AMP (R05578, EC 6.1.1.17). Catalysed by glutamyl-tRNA synthetase: gltX (HPAKL86_03335).
(2) L-Glutamyl-tRNA(Glu) => (S)-4-Amino-5-oxopentanoate. L-Glutamyl-tRNA(Glu) + NADPH + H+ <=> (S)-4-Amino-5-oxopentanoate + tRNA(Glu) + NADP+ (R04109, EC 1.2.1.70). Catalysed by glutamyl-tRNA reductase: hemA (HPAKL86_02170).
(3) (S)-4-Amino-5-oxopentanoate => 5-Aminolevulinate. 5-Aminolevulinate <=> (S)-4-Amino-5-oxopentanoate (R02272, EC 5.4.3.8). Catalysed by glutamate-1-semialdehyde 2,1-aminomutase: HPAKL86_04655.
(4) 5-Aminolevulinate => Porphobilinogen. 2 5-Aminolevulinate <=> Porphobilinogen + 2 H2O (R00036, EC 4.2.1.24). Catalysed by porphobilinogen synthase: HPAKL86_06180.
(5) Porphobilinogen => Hydroxymethylbilane. 4 Porphobilinogen + H2O <=> Hydroxymethylbilane + 4 Ammonia (R00084, EC 2.5.1.61). Catalysed by hydroxymethylbilane synthase: hemC (HPAKL86_02160).
(6) Hydroxymethylbilane => Uroporphyrinogen III. Hydroxymethylbilane <=> Uroporphyrinogen III + H2O (R03165, EC 4.2.1.75). Catalysed by uroporphyrinogen-III synthase: hemD (HPAKL86_01255).
(7) Uroporphyrinogen III => Coproporphyrinogen III. Uroporphyrinogen III <=> Coproporphyrinogen III + 4 CO2 (R03197, EC 4.1.1.37). Catalysed by uroporphyrinogen decarboxylase: hemE (HPAKL86_02095).
(8) Coproporphyrinogen III => Protoporphyrinogen IX. Coproporphyrinogen III + 2 S-Adenosyl-L-methionine <=> Protoporphyrinogen IX + 2 CO2 + 2 L-Methionine + 2 5'-Deoxyadenosine (R06895, EC 1.3.98.3). Catalysed by oxygen-independent coproporphyrinogen III oxidase: HPAKL86_04290.
(9) Protoporphyrinogen IX => Protoporphyrin. Protoporphyrinogen IX + 3 Acceptor <=> Protoporphyrin + 3 Reduced acceptor (R12605, EC 1.3.99.-). Catalysed by protoporphyrinogen IX oxidase: HPAKL86_00515.
(10) Protoporphyrin => Heme. Protoporphyrin + Fe2+ <=> Heme + 2 H+ (R00310, EC 4.98.1.1). Catalysed by protoporphyrin/coproporphyrin ferrochelatase: hemH (HPAKL86_05530).

[Further reactions]
* Coproporphyrin III => Fe-coproporphyrin III. Fe-coproporphyrin III + 2 H+ <=> Coproporphyrin III + Fe2+ (R11329, EC 4.99.1.9). Catalysed by protoporphyrin/coproporphyrin ferrochelatase: hemH.
* Uroporphyrinogen I => Coproporphyrinogen I. Uroporphyrinogen I <=> Coproporphyrinogen I + 4 CO2 (R04972, EC 4.1.1.37). Catalysed by uroporphyrinogen decarboxylase: hemE.
* Heme => Biliverdin-IX-delta + Fe2+. Heme + 3 Reduced acceptor + 3 Oxygen <=> Biliverdin-IX-delta + CO + Fe2+ + 3 Acceptor + 3 H2O (R11816, EC 1.14.99.58). Catalysed by heme oxygenase (biliverdin-IX-beta and delta-forming): HPAKL86_03450.
* Heme => Biliverdin-IX-beta + Fe2+. Heme + 3 Reduced acceptor + 3 Oxygen <=> Biliverdin-IX-beta + CO + Fe2+ + 3 Acceptor + 3 H2O (R11817, EC 1.14.99.58). Catalysed by heme oxygenase (biliverdin-IX-beta and delta-forming): HPAKL86_03450.

[Modules complete in this genome]
* Heme biosynthesis, plants and bacteria, glutamate => heme (M00121)
